pelargonidin_model (AndrasHartmann/OptPipe): GlycolysisGluconeogenesis
Organism: an organism or community that the file does not name
14 reactions and 14 genes.

reaction | equation | compartment | EC | gene rule | PMID
glk | ATP C10H12N5O13P3 + D-Glucose => ADP C10H12N5O10P2 + D-Glucose 6-phosphate | cytoplasm | - | glk | - Closed in the default model.
pgi | D-Glucose 6-phosphate <=> D-Fructose 6-phosphate | cytoplasm | - | pgi | -
pfkA | ATP C10H12N5O13P3 + D-Fructose 6-phosphate => ADP C10H12N5O10P2 + D-Fructose 1,6-bisphosphate | cytoplasm | - | pfkA | -
fbp | D-Fructose 1,6-bisphosphate + H2O => 3 H+ + D-Fructose 6-phosphate + Phosphate | cytoplasm | - | fbp | -
fda | D-Fructose 1,6-bisphosphate <=> Dihydroxyacetone phosphate + Glyceraldehyde 3-phosphate | cytoplasm | - | fda | -
tpiA | Dihydroxyacetone phosphate => Glyceraldehyde 3-phosphate | cytoplasm | - | tpiA | -
gapA | 2 H+ + Phosphate + Glyceraldehyde 3-phosphate + Nicotinamide adenine dinucleotide => 3-Phospho-D-glyceroyl phosphate + Nicotinamide adenine dinucleotide - reduced | cytoplasm | - | gapA | -
gapB | 3-Phospho-D-glyceroyl phosphate + Nicotinamide adenine dinucleotide phosphate - reduced => Phosphate + Glyceraldehyde 3-phosphate + Nicotinamide adenine dinucleotide phosphate | cytoplasm | - | gapB | -
pgk | ADP C10H12N5O10P2 + 3-Phospho-D-glyceroyl phosphate <=> ATP C10H12N5O13P3 + 3-Phospho-D-glycerate | cytoplasm | - | pgk | -
pgm | 3-Phospho-D-glycerate <=> D-Glycerate 2-phosphate | cytoplasm | - | pgm | -
eno | D-Glycerate 2-phosphate <=> H2O + Phosphoenolpyruvate | cytoplasm | - | eno | -
pyk | ADP C10H12N5O10P2 + Phosphoenolpyruvate => ATP C10H12N5O13P3 + Pyruvate | cytoplasm | - | pyk | -
pps | ATP C10H12N5O13P3 + H2O + Pyruvate => 3 H+ + Phosphate + Phosphoenolpyruvate + AMP C10H12N5O7P | cytoplasm | - | pps | - Closed in the default model.
pdh | Nicotinamide adenine dinucleotide + Pyruvate + Coenzyme A => H+ + Nicotinamide adenine dinucleotide - reduced + CO2 + Acetyl-CoA | cytoplasm | - | pdh | -